One subsystem of KBase model GCF_000013045.1, a genome-scale metabolic model of Salinibacter ruber DSM 13855: 13 reactions and 14 genes.
The model file names no subsystems; reactions are grouped by the subsystem or pathway that their identifiers have in BiGG, VMH, KEGG or MetaCyc, so a group may be only a fragment of its pathway.

reaction | equation | compartment | EC | gene rule | PMID
ATP:D-ribose 5-phosphotransferase | ATP + D-Ribose <-> ADP + H+ + ribose-5-phosphate | cytosol | 2.7.1.15 | SRU_0760 | -
D-ribose-5-phosphate aldose-ketose-isomerase | ribose-5-phosphate <-> D-Ribulose5-phosphate | cytosol | 5.3.1.6 | SRU_0511 | -
D-Ribulose-5-phosphate 3-epimerase | D-Ribulose5-phosphate <-> D-Xylulose5-phosphate | cytosol | 5.1.3.1 | SRU_0007 | -
Sedoheptulose-7-phosphate:D-glyceraldehyde-3-phosphate glycolaldehyde transferase | Glyceraldehyde3-phosphate + Sedoheptulose7-phosphate <-> ribose-5-phosphate + D-Xylulose5-phosphate | cytosol | 2.2.1.1 | SRU_0275 | -
ATP:D-ribose-5-phosphate diphosphotransferase | ATP + ribose-5-phosphate <-> AMP + H+ + PRPP | cytosol | 2.7.6.1 | SRU_0459 and SRU_0815 | -
D-Ribose 1,5-phosphomutase | Ribose 1-phosphate <-> ribose-5-phosphate | cytosol | 5.4.2.2, 5.4.2.7 | SRU_1986 | -
2-Deoxy-D-ribose 1-phosphate 1,5-phosphomutase | deoxyribose-1-phosphate <-> deoxyribose-5-phosphate | cytosol | 5.4.2.7 | SRU_1986 | -
2-deoxy-D-ribose-5-phosphate acetaldehyde-lyase (D-glyceraldehyde-3-phosphate-forming) | deoxyribose-5-phosphate <-> Acetaldehyde + Glyceraldehyde3-phosphate | cytosol | 4.1.2.4 | SRU_1227 | -
sedoheptulose-7-phosphate:D-glyceraldehyde-3-phosphate glyceronetransferase | Glyceraldehyde3-phosphate + Sedoheptulose7-phosphate <-> D-fructose-6-phosphate + D-Erythrose4-phosphate | cytosol | 2.2.1.2 | SRU_0080 and SRU_1940 and SRU_0276 | -
Deoxyribokinase | ADP + H+ + deoxyribose-5-phosphate <-> ATP + Thyminose | cytosol | 2.7.1.15 | SRU_0760 | -
beta-D-Glucose-6-phosphate:NADP+ 1-oxoreductase | NADP + beta-D-Glucose 6-phosphate <-> NADPH + H+ + 6-phospho-D-glucono-1-5-lactone | cytosol | 1.1.1.49 | SRU_0078 | -
6-Phospho-D-glucono-1,5-lactone lactonohydrolase | H2O + 6-phospho-D-glucono-1-5-lactone -> H+ + 6-Phospho-D-gluconate | cytosol | 3.1.1.31 | SRU_0864 | -
6-Phospho-D-gluconate:NADP+ 2-oxidoreductase (decarboxylating) | NADP + 6-Phospho-D-gluconate -> NADPH + CO2 + D-Ribulose5-phosphate | cytosol | 1.1.1.351, 1.1.1.44 | SRU_0079 | -

Subsystem: Pentose phosphate pathway